Automatically generated model for Zebrafish-Skin-dko - Zebrafish-Skin-dko (SimonLammmm/ad-pd-retinoid): Nicotinate and nicotinamide metabolism
Organism: an organism or community that the file does not name
4 reactions.
The model file names no subsystems; reactions are grouped by the subsystem or pathway that their identifiers have in BiGG, VMH, KEGG or MetaCyc, so a group may be only a fragment of its pathway.

reaction | equation | compartment | EC | gene rule | PMID
R245_p: NAD+ phosphohydrolase [peroxisome] | H2O + NAD+ -> AMP + NMN | peroxisomal matrix | 3.6.1.22 | - | -
R249_mc: NADPH:NAD+ oxidoreductase [mitochondrial inner membrane] | NAD+ [mitochondrial matrix] + NADPH [mitochondrial matrix] + H+ [cytoplasm] -> NADH [mitochondrial matrix] + NADP+ [mitochondrial matrix] + H+ [mitochondrial matrix] | several | 1.6.1.2 | - | -
NMNATr: ATP:nicotinamide-nucleotide adenylyltransferase [cytosol] | ATP + H+ + NMN <-> NAD+ + Diphosphate | cytoplasm | 2.7.7.1 | - | -
R876_c: Nicotinate D-ribonucleotide:diphosphate phosphoribosyltransferase [cytosol] | Diphosphate + Nicotinate D-ribonucleotide <-> 5-Phospho-alpha-D-ribose 1-diphosphate + Nicotinate | cytoplasm | 2.4.2.11 | - | -